Glutamine, Glutamate, Aspartate and Asparagine Biosynthesis in Clostridium tetani E88
Subsystem of Clostridium_tetani_E88_SEED_model (yw595/SEED), a genome-scale metabolic model of Clostridium tetani E88. It holds 7 reactions and 10 genes.

1. L-Asparagine amidohydrolase, EC 3.5.1.38
   H2O + L-Asparagine => NH3 + L-Aspartate  (cytosol)
   Genes: peg.1678

2. L-Aspartate:ammonia ligase (AMP-forming), EC 6.3.1.1, 6.3.5.4
   ATP + NH3 + L-Aspartate => PPi + AMP + L-Asparagine  (cytosol)
   Genes: peg.664

3. L-Aspartate:2-oxoglutarate aminotransferase, EC 2.6.1.1
   2-Oxoglutarate + L-Aspartate <=> L-Glutamate + Oxaloacetate  (cytosol)
   Genes: (peg.1145) or (peg.1159) or (peg.1989) or (peg.574)

4. L-Glutamate:ammonia ligase (ADP-forming), EC 6.3.1.2
   ATP + NH3 + L-Glutamate => ADP + Phosphate + L-Glutamine + H+  (cytosol)
   Genes: peg.107

5. L-Glutamine amidohydrolase, EC 3.5.1.38
   H2O + L-Glutamine => NH3 + L-Glutamate  (cytosol)
   Genes: peg.468

6. L-Glutamate racemase, EC 5.1.1.3
   L-Glutamate <=> D-Glutamate  (cytosol)
   Genes: peg.189

7. L-Glutamate:NAD+ oxidoreductase (deaminating), EC 1.4.1.2
   H2O + NAD + L-Glutamate <=> NADH + NH3 + 2-Oxoglutarate + H+  (cytosol)
   Genes: peg.1146

Genes: peg.1678, peg.468, peg.107, peg.189, peg.664, peg.1146, peg.1145, peg.1159, peg.1989, peg.574